O-glycan metabolism in Homo sapiens
Subsystem of ecModel (SysBioChalmers/EnzymeConstrained_humanModels), a genome-scale metabolic model of Homo sapiens. It holds 34 reactions and 20 genes.

- L-serine + UDP-N-acetyl-D-galactosamine → pmet_HMR_7436 in the Golgi apparatus. (arm), encoded by GALNT7 or GALNT18 or GALNT3 or GALNT6 or GALNT1 or GALNT2 or GALNT14 or GALNT10 or GALNT11 or GALNT4 or POC1B-GALNT4.
- pmet_HMR_7436 [Golgi apparatus] + 8.0051e-05 prot_Q86SF2 [extracellular] → H+ [Golgi apparatus] + Tn-antigen [Golgi apparatus] + UDP [Golgi apparatus]. (No1), encoded by GALNT7.
- Tn-antigen [Golgi apparatus] + UDP-N-acetylglucosamine [Golgi apparatus] + 3.9739 prot_Q6ZMB0 [extracellular] → core 3 [Golgi apparatus] + H+ [Golgi apparatus] + UDP [Golgi apparatus]. (No1), encoded by B3GNT6.
- core 3 [Golgi apparatus] + UDP-N-acetylglucosamine [Golgi apparatus] + 0.42889 prot_O95395 [extracellular] → core 4 [Golgi apparatus] + H+ [Golgi apparatus] + UDP [Golgi apparatus]. (No1), encoded by GCNT3.
- Tn-antigen [Golgi apparatus] + UDP-N-acetylglucosamine [Golgi apparatus] + 0.42889 prot_Q02742 [extracellular] → G00031 [Golgi apparatus] + UDP [Golgi apparatus]. (No1), encoded by GCNT1.
- G00031 [Golgi apparatus] + UDP-galactose [Golgi apparatus] + 5.4616e-08 prot_O43286 [extracellular] → G00032 [Golgi apparatus] + UDP [Golgi apparatus]. (No1), encoded by B4GALT5.
- Tn-antigen + UDP-galactose → pmet_HMR_7438 in the Golgi apparatus. (arm), encoded by C1GALT1 or C1GALT1C1.
- pmet_HMR_7438 [Golgi apparatus] + 119.048 prot_Q9NS00 [extracellular] → H+ [Golgi apparatus] + T-antigen [Golgi apparatus] + UDP [Golgi apparatus]. (No1), encoded by C1GALT1.
- CMP-N-acetylneuraminate + T-antigen → pmet_HMR_7171 in the Golgi apparatus. (arm), encoded by ST3GAL1 or ST3GAL4 or ST3GAL2.
- pmet_HMR_7171 [Golgi apparatus] + 8.6806e-06 prot_Q11201 [extracellular] → CMP [Golgi apparatus] + H+ [Golgi apparatus] + sialyl-T antigen [Golgi apparatus]. (No1), encoded by ST3GAL1.
- pmet_HMR_7171 [Golgi apparatus] + 0.00047081 prot_Q11206 [extracellular] → CMP [Golgi apparatus] + H+ [Golgi apparatus] + sialyl-T antigen [Golgi apparatus]. (No2), encoded by ST3GAL4.
- pmet_HMR_7171 [Golgi apparatus] + 8.6806e-06 prot_Q16842 [extracellular] → CMP [Golgi apparatus] + H+ [Golgi apparatus] + sialyl-T antigen [Golgi apparatus]. (No3), encoded by ST3GAL2.
- T-antigen [Golgi apparatus] + UDP-N-acetylglucosamine [Golgi apparatus] + 0.42889 prot_Q02742 [extracellular] → core 2 [Golgi apparatus] + H+ [Golgi apparatus] + UDP [Golgi apparatus]. (No1), encoded by GCNT1.
- pmet_HMR_7438 [Golgi apparatus] + 119.048 prot_Q96EU7 [extracellular] → H+ [Golgi apparatus] + T-antigen [Golgi apparatus] + UDP [Golgi apparatus]. (No2), encoded by C1GALT1C1.
- Tn-antigen [Golgi apparatus] + UDP-N-acetylglucosamine [Golgi apparatus] + 0.42889 prot_Q02742 [extracellular] → core 6 [Golgi apparatus] + H+ [Golgi apparatus] + UDP [Golgi apparatus]. (No1), encoded by GCNT1.
- pmet_HMR_7436 [Golgi apparatus] + 8.0051e-05 prot_Q6P9A2 [extracellular] → H+ [Golgi apparatus] + Tn-antigen [Golgi apparatus] + UDP [Golgi apparatus]. (No2), encoded by GALNT18.
- pmet_HMR_7436 [Golgi apparatus] + 8.0051e-05 prot_Q14435 [extracellular] → H+ [Golgi apparatus] + Tn-antigen [Golgi apparatus] + UDP [Golgi apparatus]. (No3), encoded by GALNT3.
- pmet_HMR_7436 [Golgi apparatus] + 8.0051e-05 prot_Q8NCL4 [extracellular] → H+ [Golgi apparatus] + Tn-antigen [Golgi apparatus] + UDP [Golgi apparatus]. (No4), encoded by GALNT6.
- pmet_HMR_7436 [Golgi apparatus] + 8.0051e-05 prot_Q10472 [extracellular] → H+ [Golgi apparatus] + Tn-antigen [Golgi apparatus] + UDP [Golgi apparatus]. (No5), encoded by GALNT1.
- pmet_HMR_7436 [Golgi apparatus] + 8.0051e-05 prot_Q10471 [extracellular] → H+ [Golgi apparatus] + Tn-antigen [Golgi apparatus] + UDP [Golgi apparatus]. (No6), encoded by GALNT2.
- pmet_HMR_7436 [Golgi apparatus] + 8.0051e-05 prot_Q96FL9 [extracellular] → H+ [Golgi apparatus] + Tn-antigen [Golgi apparatus] + UDP [Golgi apparatus]. (No7), encoded by GALNT14.
- pmet_HMR_7436 [Golgi apparatus] + 8.0051e-05 prot_Q86SR1 [extracellular] → H+ [Golgi apparatus] + Tn-antigen [Golgi apparatus] + UDP [Golgi apparatus]. (No8), encoded by GALNT10.
- pmet_HMR_7436 [Golgi apparatus] + 8.0051e-05 prot_Q8NCW6 [extracellular] → H+ [Golgi apparatus] + Tn-antigen [Golgi apparatus] + UDP [Golgi apparatus]. (No9), encoded by GALNT11.
- pmet_HMR_7436 [Golgi apparatus] + 8.0051e-05 prot_Q8N4A0 [extracellular] → H+ [Golgi apparatus] + Tn-antigen [Golgi apparatus] + UDP [Golgi apparatus]. (No10), encoded by GALNT4.
- UDP-N-acetyl-D-galactosamine + Protein-Linked Serine Or Threonine Residue (O-Glycosylation Site) → pmet_GALNTg in the Golgi apparatus. Galnac Transferase, Golgi Apparatus (arm), encoded by GALNT7 or GALNT3 or GALNT6 or GALNT1 or GALNT2 or GALNT14 or GALNT10 or GALNT11 or GALNT4.
- 8.0051e-05 prot_Q86SF2 [extracellular] + pmet_GALNTg [Golgi apparatus] → H+ [Golgi apparatus] + Tn-antigen [Golgi apparatus] + UDP [Golgi apparatus]. Galnac Transferase, Golgi Apparatus (No1), encoded by GALNT7.
- 8.0051e-05 prot_Q14435 [extracellular] + pmet_GALNTg [Golgi apparatus] → H+ [Golgi apparatus] + Tn-antigen [Golgi apparatus] + UDP [Golgi apparatus]. Galnac Transferase, Golgi Apparatus (No2), encoded by GALNT3.
- 8.0051e-05 prot_Q8NCL4 [extracellular] + pmet_GALNTg [Golgi apparatus] → H+ [Golgi apparatus] + Tn-antigen [Golgi apparatus] + UDP [Golgi apparatus]. Galnac Transferase, Golgi Apparatus (No3), encoded by GALNT6.
- 8.0051e-05 prot_Q10472 [extracellular] + pmet_GALNTg [Golgi apparatus] → H+ [Golgi apparatus] + Tn-antigen [Golgi apparatus] + UDP [Golgi apparatus]. Galnac Transferase, Golgi Apparatus (No4), encoded by GALNT1.
- 8.0051e-05 prot_Q10471 [extracellular] + pmet_GALNTg [Golgi apparatus] → H+ [Golgi apparatus] + Tn-antigen [Golgi apparatus] + UDP [Golgi apparatus]. Galnac Transferase, Golgi Apparatus (No5), encoded by GALNT2.
- 8.0051e-05 prot_Q96FL9 [extracellular] + pmet_GALNTg [Golgi apparatus] → H+ [Golgi apparatus] + Tn-antigen [Golgi apparatus] + UDP [Golgi apparatus]. Galnac Transferase, Golgi Apparatus (No6), encoded by GALNT14.
- 8.0051e-05 prot_Q86SR1 [extracellular] + pmet_GALNTg [Golgi apparatus] → H+ [Golgi apparatus] + Tn-antigen [Golgi apparatus] + UDP [Golgi apparatus]. Galnac Transferase, Golgi Apparatus (No7), encoded by GALNT10.
- 8.0051e-05 prot_Q8NCW6 [extracellular] + pmet_GALNTg [Golgi apparatus] → H+ [Golgi apparatus] + Tn-antigen [Golgi apparatus] + UDP [Golgi apparatus]. Galnac Transferase, Golgi Apparatus (No8), encoded by GALNT11.
- 8.0051e-05 prot_Q8N4A0 [extracellular] + pmet_GALNTg [Golgi apparatus] → H+ [Golgi apparatus] + Tn-antigen [Golgi apparatus] + UDP [Golgi apparatus]. Galnac Transferase, Golgi Apparatus (No9), encoded by GALNT4.

Genes: ST3GAL1, ST3GAL4, ST3GAL2, B3GNT6, GCNT3, GCNT1, B4GALT5, GALNT7, GALNT18, GALNT3, GALNT6, GALNT1, GALNT2, GALNT14, GALNT10, GALNT11, GALNT4, POC1B-GALNT4, C1GALT1, C1GALT1C1